One subsystem of Lactobacillus casei strain MJA 12 (Tjmoutinho/Lactobacillus), a genome-scale metabolic model of Lacticaseibacillus casei: 10 reactions and 10 genes.
The model file names no subsystems; reactions are grouped by the subsystem or pathway that their identifiers have in BiGG, VMH, KEGG or MetaCyc, so a group may be only a fragment of its pathway.

- H2O + Glycerophosphocholine => H+ + Glycerol-3-phosphate + Choline in the cytosol. sn-Glycero-3-phosphocholine glycerophosphohydrolase (EC 3.1.4.2, 3.1.4.46), encoded by 1582__SBML_DOTWSBML_DOT__peg_._1360 or 1582__SBML_DOTWSBML_DOT__peg_._2137 or 1582__SBML_DOTWSBML_DOT__peg_._276.
- NADP + Glycerol-3-phosphate <=> NADPH + H+ + Glycerone-phosphate in the cytosol. sn-Glycerol-3-phosphate:NADP+ 2-oxidoreductase (EC 1.1.1.94), encoded by 1582__SBML_DOTWSBML_DOT__peg_._3165 or 1582__SBML_DOTWSBML_DOT__peg_._3165.
- NAD + Glycerol-3-phosphate <=> NADH + H+ + Glycerone-phosphate in the cytosol. sn-Glycerol-3-phosphate:NAD+ 2-oxidoreductase (EC 1.1.1.8, 1.1.1.94), encoded by 1582__SBML_DOTWSBML_DOT__peg_._3165 or 1582__SBML_DOTWSBML_DOT__peg_._3165.
- Glycerone-phosphate + Acyl-CoA <=> CoA + Acylglycerone phosphate in the cytosol. Acyl-CoA:glycerone-phosphate O-acyltransferase (EC 2.3.1.42), encoded by 1582__SBML_DOTWSBML_DOT__peg_._2304.
- FAD + H+ + Glycerol-3-phosphate <=> Glycerone-phosphate + FADH2 in the cytosol. sn-Glycerol-3-phosphate:(acceptor) 2-oxidoreductase (EC 1.1.5.3, 1.1.99.5), encoded by 1582__SBML_DOTWSBML_DOT__peg_._2013 or 1582__SBML_DOTWSBML_DOT__peg_._2014.
- CTP + Glycerol-3-phosphate => PPi + CDPglycerol in the cytosol. CTP:sn-glycerol-3-phosphate cytidylyltransferase (EC 2.7.7.39), no gene assigned.
- ATP + Choline <=> ADP + H+ + Phosphocholine in the cytosol. ATP:choline phosphotransferase (EC 2.7.1.32), encoded by 1582__SBML_DOTWSBML_DOT__peg_._913.
- CTP + Phosphoethanolamine <=> PPi + CDPethanolamine in the cytosol. CTP:ethanolamine-phosphate cytidylyltransferase (EC 2.7.7.14), encoded by 1582__SBML_DOTWSBML_DOT__peg_._2183.
- H2O + Glycerophosphoethanolamine => H+ + Glycerol-3-phosphate + Aminoethanol in the cytosol. sn-Glycero-3-phosphoethanolamine glycerophosphohydrolase (EC 3.1.4.2, 3.1.4.46), encoded by 1582__SBML_DOTWSBML_DOT__peg_._1360 or 1582__SBML_DOTWSBML_DOT__peg_._2137 or 1582__SBML_DOTWSBML_DOT__peg_._276.
- Aminoethanol => NH3 + Acetaldehyde in the cytosol. ethanolamine ammonia-lyase (acetaldehyde-forming) (EC 4.3.1.7), encoded by 1582__SBML_DOTWSBML_DOT__peg_._2467.

Subsystem: Glycerophospholipid metabolism